One subsystem of Lactobacillus plantarum strain SNU.Lp177 (Tjmoutinho/Lactobacillus), a genome-scale metabolic model of Lactiplantibacillus plantarum: 15 reactions and 23 genes.
The model file names no subsystems; reactions are grouped by the subsystem or pathway that their identifiers have in BiGG, VMH, KEGG or MetaCyc, so a group may be only a fragment of its pathway.

1. UDPglucose 4-epimerase, EC 5.1.3.2
   UDP-glucose <=> UDP-galactose  (cytosol)
   Genes: 1590_._151_._peg_._1054 or 1590_._151_._peg_._1383 or 1590_._151_._peg_._305 or 1590_._151_._peg_._587 or 1590_._151_._peg_._877

2. UDP-D-galactopyranose furanomutase, EC 5.4.99.9
   UDP-galactose <=> UDP-D-galacto-1,4-furanose  (cytosol)
   Genes: 1590_._151_._peg_._287 or 1590_._151_._peg_._326

3. UTP:alpha-D-galactose-1-phosphate uridylyltransferase, EC 2.7.7.10
   UTP + D-Galactose 1-phosphate <=> PPi + UDP-galactose  (cytosol)
   Genes: 1590_._151_._peg_._1382 or 1590_._151_._peg_._2213

4. Galactitol-1-phosphate:NAD oxidoreductase, EC 1.1.1.-, 1.1.1.251
   NAD + Galactitol 1-phosphate <=> NADH + H+ + D-Tagatose 6-phosphate  (cytosol)
   Genes: 1590_._151_._peg_._820 or 1590_._151_._peg_._820

5. UTP:D-Tagatose 6-phosphate 1-phosphotransferase, EC 2.7.1.11
   UTP + D-Tagatose 6-phosphate <=> UDP + H+ + D-Tagatose 1,6-biphosphate  (cytosol)
   Genes: 1590_._151_._peg_._1735 or 1590_._151_._peg_._758

6. CTP:D-Tagatose 6-phosphate 1-phosphotransferase, EC 2.7.1.11
   CTP + D-Tagatose 6-phosphate <=> H+ + CDP + D-Tagatose 1,6-biphosphate  (cytosol)
   Genes: 1590_._151_._peg_._1735 or 1590_._151_._peg_._758

7. ATP:D-tagatose-6-phosphate 1-phosphotransferase, EC 2.7.1.11, 2.7.1.144, 2.7.1.56
   ATP + D-Tagatose 6-phosphate <=> ADP + H+ + D-Tagatose 1,6-biphosphate  (cytosol)
   Genes: 1590_._151_._peg_._596 or 1590_._151_._peg_._2295 or (1590_._151_._peg_._1735 or 1590_._151_._peg_._758) or (1590_._151_._peg_._1384 or 1590_._151_._peg_._2468)

8. ITP:D-Tagatose 6-phosphate 1-phosphotransferase, EC 2.7.1.11
   ITP + D-Tagatose 6-phosphate <=> H+ + IDP + D-Tagatose 1,6-biphosphate  (cytosol)
   Genes: 1590_._151_._peg_._1735 or 1590_._151_._peg_._758

9. a-galactosidase (stachyose), EC 3.2.1.22
   H2O + Stachyose => Galactose + Melitose  (cytosol)
   Genes: 1590_._151_._peg_._1374 or 1590_._151_._peg_._4 or 1590_._151_._peg_._715

10. melibiose galactohydrolase, EC 3.2.1.22
   H2O + Melibiose <=> D-Glucose + Galactose  (cytosol)
   Genes: 1590_._151_._peg_._1374 or 1590_._151_._peg_._4 or 1590_._151_._peg_._715

11. ATP:D-galactose 1-phosphotransferase, EC 2.7.1.6
   ATP + Galactose <=> ADP + H+ + D-Galactose 1-phosphate  (cytosol)
   Genes: 1590_._151_._peg_._1384 or 1590_._151_._peg_._2468

12. Raffinose galactohydrolase, EC 3.2.1.22
   H2O + Melitose => Sucrose + Galactose  (cytosol)
   Genes: 1590_._151_._peg_._1374 or 1590_._151_._peg_._4 or 1590_._151_._peg_._715

13. sucrose glucohydrolase, EC 3.2.1.10, 3.2.1.20, 3.2.1.48
   H2O + Sucrose => D-Glucose + D-Fructose  (cytosol)
   Genes: 1590_._151_._peg_._3013 or 1590_._151_._peg_._3017 or 1590_._151_._peg_._3031

14. 2-dehydro-3-deoxy-D-galactonate-6-phosphate D-glyceraldehyde-3-phosphate-lyase (pyruvate-forming), EC 4.1.2.21, 4.1.2.55
   2-Dehydro-3-deoxy-D-galactonate 6-phosphate <=> Pyruvate + Glyceraldehyde3-phosphate  (cytosol)
   Genes: 1590_._151_._peg_._227

15. rxn03838, EC 3.2.1.22
   H2O + Manninotriose => Galactose + Melibiose  (cytosol)
   Genes: 1590_._151_._peg_._1374 or 1590_._151_._peg_._4 or 1590_._151_._peg_._715

Subsystem: Galactose metabolism